Fructose and mannose metabolism in Helicobacter pylori HPAG1
Subsystem of 357544.13 (emmamglass/PATHGENN), a genome-scale metabolic model of Helicobacter pylori HPAG1. It holds 7 reactions and 7 genes.
The model file names no subsystems; reactions are grouped by the subsystem or pathway that their identifiers have in BiGG, VMH, KEGG or MetaCyc, so a group may be only a fragment of its pathway.
Gene identifiers with a prefix, such as hpa:HPAG1_0112, appear to be sequence matches in KEGG and can belong to other species.

1. L-Fuculose-1-Phosphate Lactaldehyde-Lyase, EC 4.1.2.17
   L-Fuculose1-phosphate ⇌ L-Lactaldehyde + Glycerone-phosphate  (cytosol)
   Genes: hpa:HPAG1_0112

2. D-Fructose 1-phosphate D-glyceraldehyde-3-phosphate-lyase, EC 4.1.2.13
   D-fructose-1-phosphate ⇌ D-Glyceraldehyde + Glycerone-phosphate  (cytosol)
   Genes: hpa:HPAG1_0172

3. D-Mannose 6-phosphate 1,6-phosphomutase, EC 5.4.2.8
   D-Mannose1-phosphate ⇌ D-mannose-6-phosphate  (cytosol)
   Genes: hpa:HPAG1_1219

4. Mannose-1-Phosphate Guanylyltransferase, EC 2.7.7.13
   GTP + D-Mannose1-phosphate → PPi + GDP-mannose  (cytosol)
   Genes: hpa:HPAG1_0040

5. GDP-D-mannose 4,6-dehydratase, EC 4.2.1.47
   GDP-mannose → H2O + GDP-4-dehydro-D-rhamnose  (cytosol)
   Genes: hpa:HPAG1_0041

6. GDP-L-fucose synthase, EC 1.1.1.271
   GDP-4-dehydro-D-rhamnose + NADPH + H+ ⇌ GDP-L-fucose + NADP  (cytosol)
   Genes: hpa:HPAG1_0042

7. D-Allose-6-Phosphate Aldose-Ketose-Isomerase, EC 5.3.1.-
   D-Allose 6-phosphate ⇌ Allulose 6-phosphate  (cytosol)
   Genes: hpa:HPAG1_0553